Pathway: One carbon pool by folate - Lactiplantibacillus plantarum ZJ316
KEGG pathway lpt00670
Organism: Lactiplantibacillus plantarum ZJ316 (Prokaryotes > Bacteria > Bacilli > Lactiplantibacillus)
The steps and any description are KEGG's general ones. This genome's genes are matched to them by orthology.
Class: Metabolism > Metabolism of cofactors and vitamins

## C1-unit interconversion, prokaryotes (module M00140, complete in this genome)
1. Tetrahydrofolate <=> 5,10-Methylenetetrahydrofolate. 5,10-Methylenetetrahydrofolate + Glycine + H2O <=> Tetrahydrofolate + L-Serine (R00945, EC 2.1.2.1). Catalysed by glycine hydroxymethyltransferase: glyA (zj316_2344).
2. 5,10-Methylenetetrahydrofolate <=> 5,10-Methenyltetrahydrofolate. 5,10-Methylenetetrahydrofolate + NADP+ <=> 5,10-Methenyltetrahydrofolate + NADPH (R01220, EC 1.5.1.5). Catalysed by methylenetetrahydrofolate dehydrogenase (NADP+) / methenyltetrahydrofolate cyclohydrolase: folD (zj316_1594).
3. 5,10-Methenyltetrahydrofolate <=> 10-Formyltetrahydrofolate. 5,10-Methenyltetrahydrofolate + H2O <=> 10-Formyltetrahydrofolate + H+ (R01655, EC 3.5.4.9). Catalysed by methylenetetrahydrofolate dehydrogenase (NADP+) / methenyltetrahydrofolate cyclohydrolase: folD.
4. 10-Formyltetrahydrofolate <=> Tetrahydrofolate. Tetrahydrofolate + Formate + ATP <=> ADP + Orthophosphate + 10-Formyltetrahydrofolate (R00943, EC 6.3.4.3). Catalysed by formate--tetrahydrofolate ligase: fhs (zj316_1767).

## Further reactions
* 5-Methyltetrahydrofolate <=> Tetrahydrofolate. 5-Methyltetrahydrofolate + L-Homocysteine <=> Tetrahydrofolate + L-Methionine (R00946, EC 2.1.1.13). Catalysed by methionine synthase / methylenetetrahydrofolate reductase (NADH): zj316_1425.
* 5,10-Methylenetetrahydrofolate <=> Dihydrofolate. dUMP + 5,10-Methylenetetrahydrofolate <=> Dihydrofolate + dTMP (R02101, EC 2.1.1.45). Catalysed by thymidylate synthase: thyA (zj316_1849).
* Dihydrofolate <=> Tetrahydrofolate. Tetrahydrofolate + NAD+ <=> Dihydrofolate + NADH + H+ (R00936, EC 1.5.1.3). Catalysed by dihydrofolate reductase: dfrA (zj316_1848).
* Dihydrofolate <=> Tetrahydrofolate. Tetrahydrofolate + NADP+ <=> Dihydrofolate + NADPH + H+ (R00939, EC 1.5.1.3). Catalysed by dihydrofolate reductase: dfrA.
* 5,10-Methylenetetrahydrofolate => 5-Methyltetrahydrofolate. 5-Methyltetrahydrofolate + NAD+ <=> 5,10-Methylenetetrahydrofolate + NADH + H+ (R07168, EC 1.5.1.54). Catalysed by methionine synthase / methylenetetrahydrofolate reductase (NADH): zj316_1425.
* Folinic acid => 5,10-Methenyltetrahydrofolate. ATP + Folinic acid + H+ <=> ADP + Orthophosphate + 5,10-Methenyltetrahydrofolate (R02301, EC 6.3.3.2). Catalysed by 5-formyltetrahydrofolate cyclo-ligase: fthC (zj316_1568).
* 5,10-Methenyltetrahydrofolate => Tetrahydrofolate. 5'-Phosphoribosylglycinamide + 5,10-Methenyltetrahydrofolate + H2O <=> 5'-Phosphoribosyl-N-formylglycinamide + Tetrahydrofolate (R04326, EC 2.1.2.2). Catalysed by phosphoribosylglycinamide formyltransferase 1: purN (zj316_2612).
* 10-Formyltetrahydrofolate => Tetrahydrofolate. L-Methionyl-tRNA + 10-Formyltetrahydrofolate <=> Tetrahydrofolate + N-Formylmethionyl-tRNA (R03940, EC 2.1.2.9). Catalysed by methionyl-tRNA formyltransferase: fmt (zj316_1610).
* 10-Formyltetrahydrofolate <=> Tetrahydrofolate. 10-Formyltetrahydrofolate + 5'-Phosphoribosylglycinamide <=> Tetrahydrofolate + 5'-Phosphoribosyl-N-formylglycinamide (R04325, EC 2.1.2.2). Catalysed by phosphoribosylglycinamide formyltransferase 1: purN.
* 10-Formyltetrahydrofolate <=> Tetrahydrofolate. 10-Formyltetrahydrofolate + 1-(5'-Phosphoribosyl)-5-amino-4-imidazolecarboxamide <=> Tetrahydrofolate + 1-(5'-Phosphoribosyl)-5-formamido-4-imidazolecarboxamide (R04560, EC 2.1.2.3). Catalysed by phosphoribosylaminoimidazolecarboxamide formyltransferase / IMP cyclohydrolase: purH (zj316_2611).
* Folate => Tetrahydrofolate. Tetrahydrofolate + 2 NAD+ <=> Folate + 2 NADH + 2 H+ (R00937, EC 1.5.1.3). Catalysed by dihydrofolate reductase: dfrA.
* Folate => Tetrahydrofolate. Tetrahydrofolate + 2 NADP+ <=> Folate + 2 NADPH + 2 H+ (R00940, EC 1.5.1.3). Catalysed by dihydrofolate reductase: dfrA.
* Folate <=> Dihydrofolate. Dihydrofolate + NAD+ <=> Folate + NADH + H+ (R02235, EC 1.5.1.3). Catalysed by dihydrofolate reductase: dfrA.
* Folate <=> Dihydrofolate. Dihydrofolate + NADP+ <=> Folate + NADPH + H+ (R02236, EC 1.5.1.3). Catalysed by dihydrofolate reductase: dfrA.

## Modules complete in this genome
* C1-unit interconversion, prokaryotes (M00140)
